Steroid biosynthesis in Legionella longbeachae serogroup 1 (strain NSW150)
Subsystem of Path2Models BMID000000140243, a genome-scale metabolic model of Legionella longbeachae serogroup 1 (strain NSW150). It holds 20 reactions and 3 genes.
The model assigns no subsystems; reactions are grouped by the KEGG pathway of their KEGG reaction, so a group may be only a fragment of its pathway. Arrows are two-way because the pipeline did not curate directions.

- H(+) + NADH(2-) + cholesta-5,7-dien-3beta-ol ⇌ cholesterol + NAD(+) in the intracellular. Cholesterol:NAD+ delta7-oxidoreductase (EC 1.3.1.21), encoded by LLO_RS06795 [LLO_1320].
- H(+) + NADPH + cholesta-5,7-dien-3beta-ol ⇌ cholesterol + NADP(+) in the intracellular. Cholesterol:NADP+ delta7-oxidoreductase (EC 1.3.1.21), encoded by LLO_RS06795 [LLO_1320] or MetaCyc_GJAR_1417_MONOMER.
- H(+) + NADPH + desmosterol ⇌ cholesterol + NADP(+) in the intracellular. cholesterol:NADP+ Delta24-oxidoreductase (EC 1.3.1.72), no gene assigned.
- H(+) + NADPH + 4α-methyl-5α-ergosta-8,14,24(28)-trien-3β-ol ⇌ NADP(+) + 4α-methyl-5α-ergosta-8,24-dien-3β-ol in the intracellular. R07483 (EC 1.3.1.70), encoded by MetaCyc_GJAR_1417_MONOMER.
- 24-methylidenelophenol ⇌ 4α-methyl-5α-ergosta-8,24-dien-3β-ol in the intracellular. R07484 (EC 5.3.3.5), no gene assigned.
- 4 H2O + formate + 3 NADP(+) + 4α-methyl-5α-ergosta-8,14,24(28)-trien-3β-ol ⇌ 2 H(+) + obtusifoliol + 3 dioxygen + 3 NADPH in the intracellular. sterol,NADPH:oxygen oxidoreductase (14-methyl cleaving) (EC 1.14.13.70), no gene assigned.
- cycloeucalenol ⇌ obtusifoliol in the intracellular. Cycloeucalenol lyase (cyclopropane-decyclizing) (EC 5.5.1.9), no gene assigned.
- 2 H2O + NADP(+) + cholesta-5,7-dien-3beta-ol ⇌ H(+) + dioxygen + NADPH + 5alpha-cholest-7-en-3beta-ol in the intracellular. 5alpha-cholest-7-en-3beta-ol, NADPH:oxygen 5-oxidoreductase (EC 1.14.21.6, 1.3.3.2), no gene assigned.
- 5alpha-cholest-8-en-3beta-ol ⇌ 5alpha-cholest-7-en-3beta-ol in the intracellular. 5alpha-Cholest-7-en-3beta-ol delta7-delta8-isomerase (EC 5.3.3.5), no gene assigned.
- H(+) + NADPH + 5alpha-cholesta-7,24-dien-3beta-ol ⇌ NADP(+) + 5alpha-cholest-7-en-3beta-ol in the intracellular. lanosterol D24-reductase (EC 1.3.1.72), no gene assigned.
- H(+) + 3-dehydro-4-methylzymosterol + NADPH ⇌ 4alpha-methylzymosterol + NADP(+) in the intracellular. 4alpha-methylzymosterol:NADP+ 3-oxidoreductase (EC 1.1.1.270), no gene assigned.
- CO(2) + 3-dehydro-4-methylzymosterol + NADPH ⇌ 4α-carboxy-4β-methyl-5α-cholesta-8,24-dien-3β-ol + NADP(+) in the intracellular. R07494 (EC 1.1.1.170), encoded by MetaCyc_GJAR_576_MONOMER.
- H(+) + 4,4-dimethyl-5alpha-cholesta-8,14,24-trien-3beta-ol + NADPH ⇌ NADP(+) + 14-demethyllanosterol in the intracellular. 4,4-dimethyl-5a-cholesta-8,24-dien-3b-ol:NADP+ D14-oxidoreductase (EC 1.3.1.70), encoded by MetaCyc_GJAR_1417_MONOMER.
- ergosta-5,7,24(28)-trien-3beta-ol ⇌ 24-methylenecholesterol in the intracellular. R07492 (EC 1.3.1.21), encoded by LLO_RS06795 [LLO_1320].
- 5-dehydroavenasterol ⇌ isofucosterol in the intracellular. R07487 (EC 1.3.1.21), encoded by LLO_RS06795 [LLO_1320].
- H(+) + S-adenosyl-L-homocysteine + (Z)-24-ethylidenelophenol ⇌ S-adenosyl-L-methionine + 24-methylidenelophenol in the intracellular. S-adenosyl-L-methionine:24-methylenelophenol C-methyltransferase (EC 2.1.1.143), no gene assigned.
- H(+) + S-adenosyl-L-homocysteine + 24-methylenecycloartanol ⇌ cycloartenol + S-adenosyl-L-methionine in the intracellular. R07481 (EC 2.1.1.41), no gene assigned.
- (S)-2,3-epoxysqualene ⇌ cycloartenol in the intracellular. (S)-2,3-Epoxysqualene mutase (cyclizing, cycloartenol-forming) (EC 5.4.99.8), no gene assigned.
- 2 H(+) + 5-dehydroavenasterol ⇌ avenasterol in the intracellular. R07486 (EC 1.14.21.6, 1.3.3.-), no gene assigned.
- 5alpha-cholesta-7,24-dien-3beta-ol ⇌ zymosterol in the intracellular. delta8,24-Cholestadien-3beta-ol delta7-delta8-isomerase (EC 1.1.1.53, 5.3.3.1, 5.3.3.5), no gene assigned.